Lactobacillus fabifermentans DSM 21115 (Tjmoutinho/Lactobacillus): Drug metabolism - cytochrome P450
Organism: Lactiplantibacillus fabifermentans DSM 21115
3 reactions and 4 genes.
The model file names no subsystems; reactions are grouped by the subsystem or pathway that their identifiers have in BiGG, VMH, KEGG or MetaCyc, so a group may be only a fragment of its pathway.

- NAD + 4-Hydroxy-5-phenyltetrahydro-1,3-oxazin-2-one <=> NADH + H+ + 5-Phenyl-1,3-oxazinane-2,4-dione in the cytosol. 4-hydroxy-5-phenyltetrahydro-1,3-oxazin-2-one:NAD+ oxidoreductase (EC 1.1.1.1), encoded by 1578_._21_._peg_._118 or 1578_._21_._peg_._1207 or 1578_._21_._peg_._2848 or 1578_._21_._peg_._2905.
- NADH + H+ + Aldophosphamide <=> NAD + Alcophosphamide in the cytosol. alcophosphamide:NAD+ oxidoreductase (EC 1.1.1.1), encoded by 1578_._21_._peg_._118 or 1578_._21_._peg_._1207 or 1578_._21_._peg_._2848 or 1578_._21_._peg_._2905.
- NAD + 2-Phenyl-1,3-propanediol monocarbamate <=> NADH + H+ + 3-Carbamoyl-2-phenylpropionaldehyde in the cytosol. 2-phenyl-1,3-propanediol monocarbamate:NAD+ oxidoreductase (EC 1.1.1.1), encoded by 1578_._21_._peg_._118 or 1578_._21_._peg_._1207 or 1578_._21_._peg_._2848 or 1578_._21_._peg_._2905.

Genes: 1578_._21_._peg_._118, 1578_._21_._peg_._1207, 1578_._21_._peg_._2848, 1578_._21_._peg_._2905